Beta oxidation of unsaturated fatty acids (n-9) (peroxisomal) in Homo sapiens
Subsystem of blankName (saracardoso/Metabolic_Models), a genome-scale metabolic model of Homo sapiens. It holds 38 reactions and 9 genes.

1. MAR03326, EC 1.3.3.6
   hexacosenoyl-CoA + O2 => H2O2 + trans,cis-2,17-hexacosadienoyl-CoA  (peroxisome)
   Genes: ACOX3 or ACOX1

2. MAR03327, EC 4.2.1.17
   H2O + trans,cis-2,17-hexacosadienoyl-CoA => 3(S)-hydroxy-hexacosenoyl-CoA  (peroxisome)
   Genes: HADHA and EHHADH and ECI1 and ECI2

3. MAR03328, EC 1.1.1.35, 1.1.1.211
   3(S)-hydroxy-hexacosenoyl-CoA + NAD+ => 3-oxo-hexacosenoyl-CoA + H+ + NADH  (peroxisome)
   Genes: ACAA1 and EHHADH and HSD17B4

4. MAR03329, EC 2.3.1.16
   3-oxo-hexacosenoyl-CoA + CoA => (15Z)-tetracosenoyl-CoA + acetyl-CoA  (peroxisome)
   Genes: ACAA1 and MYO5B

5. MAR03330, EC 1.3.3.6
   (15Z)-tetracosenoyl-CoA + O2 => H2O2 + trans,cis-2,15-tetracosadienoyl-CoA  (peroxisome)
   Genes: ACOX3 or ACOX1

6. MAR03331, EC 4.2.1.17
   H2O + trans,cis-2,15-tetracosadienoyl-CoA => 3(S)-hydroxy-cis-15-tetracosaenoyl-CoA  (peroxisome)
   Genes: HADHA and EHHADH and ECI1 and ECI2

7. MAR03332, EC 1.1.1.35, 1.1.1.211
   3(S)-hydroxy-cis-15-tetracosaenoyl-CoA + NAD+ => 3-oxo-cis-15-tetracosaenoyl-CoA + H+ + NADH  (peroxisome)
   Genes: ACAA1 and EHHADH and HSD17B4

8. MAR03333, EC 2.3.1.16
   3-oxo-cis-15-tetracosaenoyl-CoA + CoA => (13Z)-docosenoyl-CoA + acetyl-CoA  (peroxisome)
   Genes: ACAA1 and MYO5B

9. MAR03334, EC 1.3.3.6
   (13Z)-docosenoyl-CoA + O2 => H2O2 + trans,cis-2,13-docosadienoyl-CoA  (peroxisome)
   Genes: ACOX3 or ACOX1

10. MAR03335, EC 4.2.1.17
   H2O + trans,cis-2,13-docosadienoyl-CoA => 3(S)-hydroxy-13-cis-docosenoyl-CoA  (peroxisome)
   Genes: HADHA and EHHADH and ECI1 and ECI2

11. MAR03336, EC 1.1.1.35, 1.1.1.211
   3(S)-hydroxy-13-cis-docosenoyl-CoA + NAD+ => 3-oxo-13cis-docosenoyl-CoA + H+ + NADH  (peroxisome)
   Genes: ACAA1 and EHHADH and HSD17B4

12. MAR03337, EC 2.3.1.16
   3-oxo-13cis-docosenoyl-CoA + CoA => (11Z)-eicosenoyl-CoA + acetyl-CoA  (peroxisome)
   Genes: ACAA1 and MYO5B

13. MAR03338, EC 1.3.3.6
   (11Z)-eicosenoyl-CoA + O2 => H2O2 + trans,cis-2,11-eicosadienoyl-CoA  (peroxisome)
   Genes: ACOX3 or ACOX1

14. MAR03339, EC 4.2.1.17
   H2O + trans,cis-2,11-eicosadienoyl-CoA => 3(S)-hydroxy-11-cis-eicosenoyl-CoA  (peroxisome)
   Genes: HADHA and EHHADH and ECI1 and ECI2

15. MAR03340, EC 1.1.1.35, 1.1.1.211
   3(S)-hydroxy-11-cis-eicosenoyl-CoA + NAD+ => 3-oxo-11-cis-eicosenoyl-CoA + H+ + NADH  (peroxisome)
   Genes: ACAA1 and EHHADH and HSD17B4

16. MAR03341, EC 2.3.1.16
   3-oxo-11-cis-eicosenoyl-CoA + CoA => acetyl-CoA + oleoyl-CoA  (peroxisome)
   Genes: ACAA1 and MYO5B

17. MAR03342, EC 1.3.3.6
   O2 + oleoyl-CoA => H2O2 + trans,cis-octadeca-2,9-dienoyl-CoA  (peroxisome)
   Genes: ACOX3 or ACOX1

18. MAR03343, EC 4.2.1.17
   H2O + trans,cis-octadeca-2,9-dienoyl-CoA => (S)-3-hydroxyoleyleoyl-CoA  (peroxisome)
   Genes: HADHA and EHHADH and ECI1 and ECI2

19. MAR03344, EC 1.1.1.35, 1.1.1.211
   (S)-3-hydroxyoleyleoyl-CoA + NAD+ => 3-oxooleoyl-CoA + H+ + NADH  (peroxisome)
   Genes: ACAA1 and EHHADH and HSD17B4

20. MAR03345, EC 2.3.1.16
   3-oxooleoyl-CoA + CoA => 7-hexadecenoyl-CoA + acetyl-CoA  (peroxisome)
   Genes: ACAA1 and MYO5B

21. MAR03346, EC 1.3.3.6
   7-hexadecenoyl-CoA + O2 => H2O2 + trans,cis-hexadeca-2,7-dienoyl-CoA  (peroxisome)
   Genes: ACOX3 or ACOX1
   Evidence: PMID 1047780, 8973539, 11135616

22. MAR03347, EC 4.2.1.17
   H2O + trans,cis-hexadeca-2,7-dienoyl-CoA => (S)-3-hydroxy-7-hexadecenoyl-CoA  (peroxisome)
   Genes: HADHA and EHHADH and ECI1 and ECI2
   Evidence: PMID 9920399, 10407780, 9568246, 7923814

23. MAR03348, EC 1.1.1.35, 1.1.1.211
   (S)-3-hydroxy-7-hexadecenoyl-CoA + NAD+ => 3-oxo-7-hexadecenoyl-CoA + H+ + NADH  (peroxisome)
   Genes: ACAA1 and EHHADH and HSD17B4
   Evidence: PMID 7923814, 8319713, 11427448, 9920399

24. MAR03349, EC 2.3.1.16
   3-oxo-7-hexadecenoyl-CoA + CoA => 5-tetradecenoyl-CoA + acetyl-CoA  (peroxisome)
   Genes: ACAA1 and MYO5B
   Evidence: PMID 7923814, 9920399, 9568246

25. MAR03350, EC 1.3.3.6
   5-tetradecenoyl-CoA + O2 => H2O2 + trans,cis-myristo-2,5-dienoyl-CoA  (peroxisome)
   Genes: ACOX3 or ACOX1
   Evidence: PMID 1047780, 8973539, 11135616

26. MAR03351, EC 4.2.1.17
   H2O + trans,cis-myristo-2,5-dienoyl-CoA => cis-(3S)-hydroxytetradec-5-enoyl-CoA  (peroxisome)
   Genes: HADHA and EHHADH and ECI1 and ECI2
   Evidence: PMID 9568246, 7923814, 9920399, 10407780

27. MAR03352, EC 1.1.1.35, 1.1.1.211
   cis-(3S)-hydroxytetradec-5-enoyl-CoA + NAD+ => 3-oxomyrist-5-enoyl-CoA + H+ + NADH  (peroxisome)
   Genes: ACAA1 and EHHADH and HSD17B4
   Evidence: PMID 8319713, 11427448, 9920399, 7923814

28. MAR03353, EC 2.3.1.16
   3-oxomyrist-5-enoyl-CoA + CoA => (3Z)-dodecenoyl-CoA + acetyl-CoA  (peroxisome)
   Genes: ACAA1 and MYO5B
   Evidence: PMID 9920399, 9568246, 7923814

29. MAR03355, EC 5.3.3.8
   (2E)-dodecenoyl-CoA <=> (3Z)-dodecenoyl-CoA  (peroxisome)
   Genes: HADHA and EHHADH and ECI1 and ECI2
   Evidence: PMID 8486162

30. MAR03364, EC 1.3.3.6
   O2 + palmitoleoyl-CoA => H2O2 + trans,cis-hexadeca-2,9-dienoyl-CoA  (peroxisome)
   Genes: ACOX3 or ACOX1
   Evidence: PMID 1047780, 8973539, 11135616

31. MAR03365, EC 4.2.1.17
   H2O + trans,cis-hexadeca-2,9-dienoyl-CoA => (S)-3-hydroxypalmitoleoyl-CoA  (peroxisome)
   Genes: HADHA and EHHADH and ECI1 and ECI2
   Evidence: PMID 9920399, 10407780, 9568246, 7923814

32. MAR03367, EC 1.1.1.35, 1.1.1.211
   (S)-3-hydroxypalmitoleoyl-CoA + NAD+ => 3-oxopalmitoleoyl-CoA + H+ + NADH  (peroxisome)
   Genes: ACAA1 and EHHADH and HSD17B4
   Evidence: PMID 7923814, 8319713, 11427448, 9920399

33. MAR03368, EC 2.3.1.16
   3-oxopalmitoleoyl-CoA + CoA => (7Z)-tetradecenoyl-CoA + acetyl-CoA  (peroxisome)
   Genes: ACAA1 and MYO5B
   Evidence: PMID 7923814, 9920399, 9568246

34. MAR03369, EC 1.3.3.6
   (7Z)-tetradecenoyl-CoA + O2 => H2O2 + trans,cis-myristo-2,7-dienoyl-CoA  (peroxisome)
   Genes: ACOX3 or ACOX1
   Evidence: PMID 1047780, 8973539, 11135616

35. MAR03370, EC 4.2.1.17
   H2O + trans,cis-myristo-2,7-dienoyl-CoA => cis-(3S)-hydroxytetradec-7-enoyl-CoA  (peroxisome)
   Genes: HADHA and EHHADH and ECI1 and ECI2
   Evidence: PMID 9568246, 7923814, 9920399, 10407780

36. MAR03372, EC 1.1.1.35, 1.1.1.211
   cis-(3S)-hydroxytetradec-7-enoyl-CoA + NAD+ => 3-oxomyrist-7-enoyl-CoA + H+ + NADH  (peroxisome)
   Genes: ACAA1 and EHHADH and HSD17B4
   Evidence: PMID 8319713, 11427448, 9920399, 7923814

37. MAR03373, EC 2.3.1.16
   3-oxomyrist-7-enoyl-CoA + CoA => (5Z)-dodecenoyl-CoA + acetyl-CoA  (peroxisome)
   Genes: ACAA1 and MYO5B
   Evidence: PMID 9920399, 9568246, 7923814

38. MAR03375, EC 5.3.3.8
   (2E)-dodecenoyl-CoA <=> (5Z)-dodecenoyl-CoA  (peroxisome)
   Genes: HADHA and EHHADH and ECI1 and ECI2